# Glycolysis / Gluconeogenesis - Bifidobacterium longum subsp. longum GT15
KEGG pathway blz00010
Organism: Bifidobacterium longum subsp. longum GT15 (Prokaryotes > Bacteria > Actinomycetota > Bifidobacterium)
The steps and any description are KEGG's general ones. This genome's genes are matched to them by orthology.
Only part of this genome's gene assignments is listed here.
Class: Metabolism > Carbohydrate metabolism

[Glycolysis, core module involving three-carbon compounds (module M00002, complete in this genome)]
Step 1: Glycerone phosphate <=> D-Glyceraldehyde 3-phosphate. D-Glyceraldehyde 3-phosphate <=> Glycerone phosphate (R01015, EC 5.3.1.1). Catalysed by triosephosphate isomerase (TIM): BLGT_05610.
Step 2: D-Glyceraldehyde 3-phosphate <=> 3-Phospho-D-glyceroyl phosphate. D-Glyceraldehyde 3-phosphate + Orthophosphate + NAD+ <=> 3-Phospho-D-glyceroyl phosphate + NADH + H+ (R01061, EC 1.2.1.12). Catalysed by glyceraldehyde 3-phosphate dehydrogenase (phosphorylating): BLGT_06615.
Step 3: 3-Phospho-D-glyceroyl phosphate <=> 3-Phospho-D-glycerate. ATP + 3-Phospho-D-glycerate <=> ADP + 3-Phospho-D-glyceroyl phosphate (R01512, EC 2.7.2.3). Catalysed by phosphoglycerate kinase: pgk (BLGT_05615).
Step 4: 3-Phospho-D-glycerate <=> 2-Phospho-D-glycerate. 2-Phospho-D-glycerate <=> 3-Phospho-D-glycerate (R01518, EC 5.4.2.11). Catalysed by 2,3-bisphosphoglycerate-dependent phosphoglycerate mutase: BLGT_06185, gpmA (BLGT_08595).
Step 5: 2-Phospho-D-glycerate <=> Phosphoenolpyruvate. 2-Phospho-D-glycerate <=> Phosphoenolpyruvate + H2O (R00658, EC 4.2.1.11). Catalysed by enolase 1/2/3: eno (BLGT_03845).
Step 6: Phosphoenolpyruvate => Pyruvate. ATP + Pyruvate <=> ADP + Phosphoenolpyruvate (R00200, EC 2.7.1.40). Catalysed by pyruvate kinase: BLGT_04020.

[Glycolysis (Embden-Meyerhof pathway), glucose => pyruvate (module M00001, partly present)]
Step 1: alpha-D-Glucose => alpha-D-Glucose 6-phosphate. ATP + alpha-D-Glucose <=> ADP + alpha-D-Glucose 6-phosphate (R01786, EC 2.7.1.2). Catalysed by glucokinase: BLGT_06750, BLGT_08395. Alternatively: Polyphosphate + alpha-D-Glucose <=> Polyphosphate + alpha-D-Glucose 6-phosphate (R02189, EC 2.7.1.63). Catalysed by polyphosphate glucokinase: BLGT_07500.
Step 2: alpha-D-Glucose 6-phosphate <=> D-Fructose 6-phosphate (R13199, EC 5.3.1.9). Catalysed by glucose-6-phosphate isomerase: BLGT_02180.
Step 3: D-Fructose 6-phosphate => D-Fructose 1,6-bisphosphate. Reaction R00756 or R05805.
Step 4: D-Fructose 1,6-bisphosphate <=> Glycerone phosphate + D-Glyceraldehyde 3-phosphate (R01068, EC 4.1.2.13). Catalysed by fructose-bisphosphate aldolase, class II: BLGT_00730.
Step 5: Glycerone phosphate <=> D-Glyceraldehyde 3-phosphate. Reaction R01015 (BLGT_05610), as in step 1 of module M00002.
Step 6: D-Glyceraldehyde 3-phosphate <=> 3-Phospho-D-glyceroyl phosphate. Reaction R01061 (BLGT_06615), as in step 2 of module M00002.
Step 7: 3-Phospho-D-glyceroyl phosphate <=> 3-Phospho-D-glycerate. Reaction R01512 (pgk), as in step 3 of module M00002.
Step 8: 3-Phospho-D-glycerate <=> 2-Phospho-D-glycerate. Reaction R01518 (BLGT_06185, gpmA), as in step 4 of module M00002.
Step 9: 2-Phospho-D-glycerate <=> Phosphoenolpyruvate. Reaction R00658 (eno), as in step 5 of module M00002.
Step 10: Phosphoenolpyruvate => Pyruvate. Reaction R00200 (BLGT_04020), as in step 6 of module M00002.

[Further reactions]
  Enzyme N6-(dihydrolipoyl)lysine <=> Enzyme N6-(lipoyl)lysine. Enzyme N6-(dihydrolipoyl)lysine + NAD+ <=> Enzyme N6-(lipoyl)lysine + NADH + H+ (R07618, EC 1.8.1.4). Catalysed by dihydrolipoyl dehydrogenase: BLGT_03590.
  alpha-D-Glucose <=> beta-D-Glucose (R01602, EC 5.1.3.3). Catalysed by aldose 1-epimerase: BLGT_06660, BLGT_06665.
  beta-D-Glucose => beta-D-Glucose 6-phosphate. ATP + beta-D-Glucose <=> ADP + beta-D-Glucose 6-phosphate (R01600, EC 2.7.1.2). Catalysed by glucokinase: BLGT_06750, BLGT_08395.
  beta-D-Glucose => beta-D-Glucose 6-phosphate. Polyphosphate + beta-D-Glucose <=> Polyphosphate + beta-D-Glucose 6-phosphate (R02187, EC 2.7.1.63). Catalysed by polyphosphate glucokinase: BLGT_07500.
  alpha-D-Glucose 6-phosphate <=> beta-D-Glucose 6-phosphate (R02739, EC 5.1.3.15, 5.3.1.9). Catalysed by glucose-6-phosphate 1-epimerase: BLGT_01115; glucose-6-phosphate isomerase: BLGT_02180.
  alpha-D-Glucose 6-phosphate <=> beta-D-Fructose 6-phosphate (R02740, EC 5.3.1.9). Catalysed by glucose-6-phosphate isomerase: BLGT_02180.
  Acetaldehyde <=> Acetate. Acetaldehyde + NAD+ + H2O <=> Acetate + NADH + H+ (R00710, EC 1.2.1.3). Catalysed by aldehyde dehydrogenase (NAD+): BLGT_03340.
  (S)-Lactate <=> Pyruvate. (S)-Lactate + NAD+ <=> Pyruvate + NADH + H+ (R00703, EC 1.1.1.27). Catalysed by L-lactate dehydrogenase: ldh (BLGT_05600), BLGT_06945.
  Ethanol <=> Acetaldehyde. Ethanol + NAD+ <=> Acetaldehyde + NADH + H+ (R00754, EC 1.1.1.1). Catalysed by acetaldehyde dehydrogenase / alcohol dehydrogenase: BLGT_08990.
  D-Glucose 1-phosphate <=> alpha-D-Glucose 6-phosphate (R00959, EC 5.4.2.2). Catalysed by phosphoglucomutase: BLGT_08725.

[Modules complete in this genome]
  Glycolysis, core module involving three-carbon compounds (M00002)
